A KEGG organism pathway
Organism: Arthrobacter sp. Hiyo8 (Prokaryotes > Bacteria > Actinomycetota > Arthrobacter)
The steps and any description are KEGG's general ones. This genome's genes are matched to them by orthology.

Genes:
AHiyo8_54120: hypothetical protein [K02342; EC 2.7.7.7]
AHiyo8_54130: DNA polymerase III [K02342; EC 2.7.7.7]
AHiyo8_57110: DNA polymerase III PolC-type [K02342; EC 2.7.7.7]
AHiyo8_11660: DNA polymerase III subunit alpha [K02337; EC 2.7.7.7]
AHiyo8_11690: DNA polymerase III subunit alpha [K02337; EC 2.7.7.7]
AHiyo8_29270: DNA polymerase III subunit gamma/tau [K02343; EC 2.7.7.7]
AHiyo8_26140: DNA polymerase III subunit gamma/tau [K02341; EC 2.7.7.7]
AHiyo8_04210: DNA polymerase III [K02340; EC 2.7.7.7]
AHiyo8_34960: DNA polymerase III subunit b [K02338; EC 2.7.7.7]
AHiyo8_35690: replicative DNA helicase [K02314; EC 5.6.2.3]
AHiyo8_35700: replicative DNA helicase [K02314; EC 5.6.2.3]
AHiyo8_14980: DNA primase [K02316; EC 2.7.7.101]
AHiyo8_01170: hypothetical protein [K03111]
AHiyo8_35600: single-stranded DNA-binding protein [K03111]
AHiyo8_35610: single-stranded DNA-binding protein [K03111]
AHiyo8_60200: single-stranded DNA-binding protein 2 [K03111]
AHiyo8_pI69890: single-stranded DNA-binding protein [K03111]
AHiyo8_22980: ribonuclease H [K03469; EC 3.1.26.4]
AHiyo8_58710: ribonuclease HII [K03470; EC 3.1.26.4]
AHiyo8_15850: DNA ligase [K01972; EC 6.5.1.2]

Name of this pathway: DNA replication - Arthrobacter sp. Hiyo8
KEGG pathway arh03030
Class: Genetic Information Processing > Replication and repair

A complex network of interacting proteins and enzymes is required for DNA replication. Generally, DNA replication follows a multistep enzymatic pathway. At the DNA replication fork, a DNA helicase (DnaB or MCM complex) precedes the DNA synthetic machinery and unwinds the duplex parental DNA in cooperation with the SSB or RPA. On the leading strand, replication occurs continuously in a 5 to 3 direction, whereas on the lagging strand, DNA replication occurs discontinuously by synthesis and joining of short Okazaki fragments. In prokaryotes, the leading strand replication apparatus consists of a DNA polymerase (pol III core), a sliding clamp (beta), and a clamp loader (gamma delta complex). The DNA primase (DnaG) is needed to form RNA primers. Normally, during replication of the lagging-strand DNA template, an RNA primer is removed either by an RNase H or by the 5 to 3 exonuclease activity of DNA pol I, and the DNA ligase joins the Okazaki fragments. In eukaryotes, three DNA polymerases (alpha, delta, and epsilon) have been identified. DNA primase forms a permanent complex with DNA polymerase alpha. PCNA and RFC function as a clamp and a clamp loader. FEN 1 and RNase H1 remove the RNA from the Okazaki fragments and DNA ligase I joins the DNA.
